E. coli iJR904 (bioasp/meneco-pp): Glutamate metabolism
Organism: an organism or community that the file does not name
5 reactions.
The model file names no subsystems; reactions are grouped by the subsystem or pathway that their identifiers have in BiGG, VMH, KEGG or MetaCyc, so a group may be only a fragment of its pathway.

1. Glutaminase, EC 1.4.1.13, 1.4.7.1, 3.5.1.2
   gln-L + H2O => Ammonium + glu-L  (periplasm)

2. Glutamine synthetase, EC 6.3.1.2
   ATP C10H12N5O13P3 + glu-L + Ammonium => ADP C10H12N5O10P2 + H+ + Phosphate + gln-L  (cytosol)

3. Glutaminase, EC 1.4.1.13, 1.4.7.1, 3.5.1.2
   gln-L + H2O => glu-L + Ammonium  (cytosol)

4. Glutamate Decarboxylase, EC 4.1.1.15
   glu-L + H+ => CO2 + 4-Aminobutanoate  (cytosol)

5. Glutamate dehydrogenase (NADP), EC 1.4.1.13, 1.4.1.3, 1.4.1.4
   glu-L + H2O + NADP+ <=> H+ + 2-Oxoglutarate + NADPH + Ammonium  (cytosol)